One subsystem of Mus musculus (SchroederLabWSU/ecMMU1868-TPS), a genome-scale metabolic model of Mus musculus: 1091 reactions and 60 genes (part 1 of 5).

reaction | equation | compartment | EC | gene rule | PMID
Fatty acyl-CoA desaturase (n-C18:2CoA -> n-C18:3CoA) | H+ + Alpha-Linolenoyl Coenzyme A + NADH + Oxygen => 2 H2O + NAD+ + Stearidonoyl Coenzyme A | cytoplasm | - | Fads2 | -
Fatty-acyl-CoA elongation (n-C20:4CoA) | 5 H+ + Malonyl Coenzyme A + 4 NADPH + Oxygen + Stearidonoyl Coenzyme A => CO2 + CoA + (8Z,11Z,14Z,17Z)-Eicosatetraenoyl Coenzyme A + 3 H2O + 4 NADP+ | cytoplasm | - | Elovl4 | -
Fatty acyl-CoA desaturase (n-C20:4CoA -> n-C20:5CoA) | (8Z,11Z,14Z,17Z)-Eicosatetraenoyl Coenzyme A + H+ + NADH + Oxygen => 2 H2O + NAD+ + Eicosa-5,8,11,14,17-All-Cis-Pentaenoyl Coenzyme A | cytoplasm | - | Fads1 | -
Fatty-acyl-CoA elongation (n-C20:5CoA) | 5 H+ + Malonyl Coenzyme A + 4 NADPH + Oxygen + Eicosa-5,8,11,14,17-All-Cis-Pentaenoyl Coenzyme A => Docosa-7,10,13,16,19-All-Cis-Pentaenoyl Coenzyme A + CO2 + CoA + 3 H2O + 4 NADP+ | cytoplasm | - | Elovl4 | -
HMR 2495 | Docosa-7,10,13,16,19-All-Cis-Pentaenoyl Coenzyme A + H+ + NADPH + Oxygen => Cervonyl Coenzyme A + 2 H2O + NADP+ | cytoplasm | - | - | -
Fatty-acyl-CoA elongation (n-C20:5CoA) | 5 H+ + Malonyl Coenzyme A + 4 NADPH + Oxygen + Eicosa-5,8,11,14,17-All-Cis-Pentaenoyl Coenzyme A => Docosa-7,10,13,16,19-All-Cis-Pentaenoyl Coenzyme A + CO2 + CoA + 3 H2O + 4 NADP+ | cytoplasm | - | Elovl6 | -
Fatty-acyl-CoA elongation (n-C20:5CoA) | 5 H+ + Malonyl Coenzyme A + 4 NADPH + Oxygen + Eicosa-5,8,11,14,17-All-Cis-Pentaenoyl Coenzyme A => Docosa-7,10,13,16,19-All-Cis-Pentaenoyl Coenzyme A + CO2 + CoA + 3 H2O + 4 NADP+ | cytoplasm | - | Elovl5 | -
Fatty-acyl-CoA elongation (n-C20:5CoA) | 5 H+ + Malonyl Coenzyme A + 4 NADPH + Oxygen + Eicosa-5,8,11,14,17-All-Cis-Pentaenoyl Coenzyme A => Docosa-7,10,13,16,19-All-Cis-Pentaenoyl Coenzyme A + CO2 + CoA + 3 H2O + 4 NADP+ | cytoplasm | - | Elovl2 | -
HMR 2484 | (8Z,11Z,14Z,17Z)-Eicosatetraenoyl Coenzyme A + H+ + NADPH + Oxygen => 2 H2O + NADP+ + Eicosa-5,8,11,14,17-All-Cis-Pentaenoyl Coenzyme A | cytoplasm | - | Fads2 | -
HMR 2484 | (8Z,11Z,14Z,17Z)-Eicosatetraenoyl Coenzyme A + H+ + NADPH + Oxygen => 2 H2O + NADP+ + Eicosa-5,8,11,14,17-All-Cis-Pentaenoyl Coenzyme A | cytoplasm | - | Fads1 | -
HMR 2484 | (8Z,11Z,14Z,17Z)-Eicosatetraenoyl Coenzyme A + H+ + NADPH + Oxygen => 2 H2O + NADP+ + Eicosa-5,8,11,14,17-All-Cis-Pentaenoyl Coenzyme A | cytoplasm | - | Fads3 | -
Fatty-acyl-CoA elongation (n-C20:4CoA) | 5 H+ + Malonyl Coenzyme A + 4 NADPH + Oxygen + Stearidonoyl Coenzyme A => CO2 + CoA + (8Z,11Z,14Z,17Z)-Eicosatetraenoyl Coenzyme A + 3 H2O + 4 NADP+ | cytoplasm | - | Elovl6 | -
Fatty-acyl-CoA elongation (n-C20:4CoA) | 5 H+ + Malonyl Coenzyme A + 4 NADPH + Oxygen + Stearidonoyl Coenzyme A => CO2 + CoA + (8Z,11Z,14Z,17Z)-Eicosatetraenoyl Coenzyme A + 3 H2O + 4 NADP+ | cytoplasm | - | Elovl5 | -
Fatty-acyl-CoA elongation (n-C20:4CoA) | 5 H+ + Malonyl Coenzyme A + 4 NADPH + Oxygen + Stearidonoyl Coenzyme A => CO2 + CoA + (8Z,11Z,14Z,17Z)-Eicosatetraenoyl Coenzyme A + 3 H2O + 4 NADP+ | cytoplasm | - | Elovl2 | -
Linoleoyl-CoA, hydrogen-donor:oxygen oxidoreductase | H+ + Linoleic Coenzyme A + NADH + Oxygen => 2 H2O + Gamma-Linolenoyl Coenzyme A + NAD+ | cytoplasm | - | Fads2 | -
Fatty-acyl-CoA elongation (n-C18:3CoA) | 5 H+ + Gamma-Linolenoyl Coenzyme A + Malonyl Coenzyme A + 4 NADPH + Oxygen => CO2 + CoA + Dihomo-Gamma-Linolenyl Coenzyme A + 3 H2O + 4 NADP+ | cytoplasm | - | Elovl4 | -
Fatty acyl-CoA desaturase (n-C20:3CoA -> n-C20:4CoA) | Dihomo-Gamma-Linolenyl Coenzyme A + H+ + NADH + Oxygen => Arachidonoyl Coenzyme A + 2 H2O + NAD+ | cytoplasm | - | Fads1 | -
Fatty-acyl-CoA elongation (n-C20:4CoA) | Arachidonoyl Coenzyme A + 5 H+ + Malonyl Coenzyme A + 4 NADPH + Oxygen => Adrenoyl Coenzyme A + CO2 + CoA + 3 H2O + 4 NADP+ | cytoplasm | - | Elovl4 | -
HMR 2393 | Adrenoyl Coenzyme A + H+ + NADPH + Oxygen => (4Z,7Z,10Z,13Z,16Z)-Docosapentaenoyl Coenzyme A + 2 H2O + NADP+ | cytoplasm | - | - | -
Very-Long-Chain 3-Oxoacyl Coenzyme A Synthase | Adrenoyl Coenzyme A + H+ + Malonyl Coenzyme A => 3-Oxo-Tetracosa-9,12,15,18-All-Cis-Tetraenoyl Coenzyme A + CO2 + CoA | cytoplasm | - | Elovl5 | -
Very-Long-Chain 3-Oxoacyl Coenzyme A Synthase | Adrenoyl Coenzyme A + H+ + Malonyl Coenzyme A => 3-Oxo-Tetracosa-9,12,15,18-All-Cis-Tetraenoyl Coenzyme A + CO2 + CoA | cytoplasm | - | Elovl1 | -
Very-Long-Chain 3-Oxoacyl Coenzyme A Synthase | Adrenoyl Coenzyme A + H+ + Malonyl Coenzyme A => 3-Oxo-Tetracosa-9,12,15,18-All-Cis-Tetraenoyl Coenzyme A + CO2 + CoA | cytoplasm | - | Elovl4 | -
Very-Long-Chain 3-Oxoacyl Coenzyme A Synthase | Adrenoyl Coenzyme A + H+ + Malonyl Coenzyme A => 3-Oxo-Tetracosa-9,12,15,18-All-Cis-Tetraenoyl Coenzyme A + CO2 + CoA | cytoplasm | - | Elovl3 | -
Very-Long-Chain 3-Oxoacyl Coenzyme A Synthase | Adrenoyl Coenzyme A + H+ + Malonyl Coenzyme A => 3-Oxo-Tetracosa-9,12,15,18-All-Cis-Tetraenoyl Coenzyme A + CO2 + CoA | cytoplasm | - | Elovl7 | -
Very-Long-Chain 3-Oxoacyl Coenzyme A Synthase | Adrenoyl Coenzyme A + H+ + Malonyl Coenzyme A => 3-Oxo-Tetracosa-9,12,15,18-All-Cis-Tetraenoyl Coenzyme A + CO2 + CoA | cytoplasm | - | Elovl6 | -
Very-Long-Chain 3-Oxoacyl Coenzyme A Synthase | Adrenoyl Coenzyme A + H+ + Malonyl Coenzyme A => 3-Oxo-Tetracosa-9,12,15,18-All-Cis-Tetraenoyl Coenzyme A + CO2 + CoA | cytoplasm | - | Elovl2 | -
Fatty-acyl-CoA elongation (n-C20:4CoA) | Arachidonoyl Coenzyme A + 5 H+ + Malonyl Coenzyme A + 4 NADPH + Oxygen => Adrenoyl Coenzyme A + CO2 + CoA + 3 H2O + 4 NADP+ | cytoplasm | - | Elovl6 | -
Fatty-acyl-CoA elongation (n-C20:4CoA) | Arachidonoyl Coenzyme A + 5 H+ + Malonyl Coenzyme A + 4 NADPH + Oxygen => Adrenoyl Coenzyme A + CO2 + CoA + 3 H2O + 4 NADP+ | cytoplasm | - | Elovl5 | -
Fatty-acyl-CoA elongation (n-C20:4CoA) | Arachidonoyl Coenzyme A + 5 H+ + Malonyl Coenzyme A + 4 NADPH + Oxygen => Adrenoyl Coenzyme A + CO2 + CoA + 3 H2O + 4 NADP+ | cytoplasm | - | Elovl2 | -
HMR 2380 | Dihomo-Gamma-Linolenyl Coenzyme A + H+ + NADPH + Oxygen => Arachidonoyl Coenzyme A + 2 H2O + NADP+ | cytoplasm | - | Fads2 | -
HMR 2380 | Dihomo-Gamma-Linolenyl Coenzyme A + H+ + NADPH + Oxygen => Arachidonoyl Coenzyme A + 2 H2O + NADP+ | cytoplasm | - | Fads1 | -
HMR 2380 | Dihomo-Gamma-Linolenyl Coenzyme A + H+ + NADPH + Oxygen => Arachidonoyl Coenzyme A + 2 H2O + NADP+ | cytoplasm | - | Fads3 | -
Fatty-acyl-CoA elongation (n-C18:3CoA) | 5 H+ + Gamma-Linolenoyl Coenzyme A + Malonyl Coenzyme A + 4 NADPH + Oxygen => CO2 + CoA + Dihomo-Gamma-Linolenyl Coenzyme A + 3 H2O + 4 NADP+ | cytoplasm | - | Elovl6 | -
Fatty-acyl-CoA elongation (n-C18:3CoA) | 5 H+ + Gamma-Linolenoyl Coenzyme A + Malonyl Coenzyme A + 4 NADPH + Oxygen => CO2 + CoA + Dihomo-Gamma-Linolenyl Coenzyme A + 3 H2O + 4 NADP+ | cytoplasm | - | Elovl5 | -
Fatty-acyl-CoA elongation (n-C18:3CoA) | 5 H+ + Gamma-Linolenoyl Coenzyme A + Malonyl Coenzyme A + 4 NADPH + Oxygen => CO2 + CoA + Dihomo-Gamma-Linolenyl Coenzyme A + 3 H2O + 4 NADP+ | cytoplasm | - | Elovl2 | -
Linoleoyl-CoA, hydrogen-donor:oxygen oxidoreductase | H+ + Linoleic Coenzyme A + NADH + Oxygen => 2 H2O + Gamma-Linolenoyl Coenzyme A + NAD+ | cytoplasm | - | Fads1 | -
Fatty acyl-CoA desaturase (n-C22:4CoA -> n-C22:5CoA) | Adrenoyl Coenzyme A + H+ + NADH + Oxygen => (4Z,7Z,10Z,13Z,16Z)-Docosapentaenoyl Coenzyme A + 2 H2O + NAD+ | peroxisome | - | - | -
Fatty acyl-CoA desaturase (n-C22:5CoA -> n-C22:6CoA) | Docosa-7,10,13,16,19-All-Cis-Pentaenoyl Coenzyme A + H+ + NADH + Oxygen => Cervonyl Coenzyme A + 2 H2O + NAD+ | peroxisome | - | - | -
Fatty acyl-CoA desaturase (n-C24:5CoA -> n-C24:6CoA) | H+ + NADH + Oxygen + (9Z,12Z,15Z,18Z,21Z)-Tetracosapentaenoyl Coenzyme A => 2 H2O + NAD+ + Tetracosa-6,9,12,15,18,21-All-Cis-Hexaenoyl Coenzyme A | cytoplasm | - | Fads2 | -
Fatty-acid--CoA ligase | ATP + CoA + Vaccenic Acid => AMP + Diphosphate + 11Z-Octadecenoyl Coenzyme A | cytoplasm | - | Acsl4 | -
Very-Long-Chain 3-Oxoacyl Coenzyme A Synthase | H+ + Malonyl Coenzyme A + 11Z-Octadecenoyl Coenzyme A => 3-Oxo-13-Cis-Eicosenoyl Coenzyme A + CO2 + CoA | cytoplasm | - | Elovl5 | -
Very-Long-Chain 3-Oxoacyl Coenzyme A Reductase | 3-Oxo-13-Cis-Eicosenoyl Coenzyme A + H+ + NADPH => 3(S)-Hydroxy-13-Cis-Eicosenoyl Coenzyme A + NADP+ | cytoplasm | - | Hsd17b12 | -
Very-Long-Chain (3R)-3-Hydroxyacyl Coenzyme A Dehydratase | 3(S)-Hydroxy-13-Cis-Eicosenoyl Coenzyme A => Trans,Cis-2,13-Eicosadienoyl Coenzyme A + H2O | cytoplasm | - | Hacd3 | -
Very-Long-Chain Enoyl Coenzyme A Reductase | Trans,Cis-2,13-Eicosadienoyl Coenzyme A + H+ + NADPH => 13Z-Eicosenoyl Coenzyme A + NADP+ | cytoplasm | - | Tecr | -
Very-Long-Chain Enoyl Coenzyme A Reductase | Trans,Cis-2,13-Eicosadienoyl Coenzyme A + H+ + NADPH => 13Z-Eicosenoyl Coenzyme A + NADP+ | cytoplasm | - | Tecrl | -
Very-Long-Chain (3R)-3-Hydroxyacyl Coenzyme A Dehydratase | 3(S)-Hydroxy-13-Cis-Eicosenoyl Coenzyme A => Trans,Cis-2,13-Eicosadienoyl Coenzyme A + H2O | cytoplasm | - | Higd2a | -
Very-Long-Chain (3R)-3-Hydroxyacyl Coenzyme A Dehydratase | 3(S)-Hydroxy-13-Cis-Eicosenoyl Coenzyme A => Trans,Cis-2,13-Eicosadienoyl Coenzyme A + H2O | cytoplasm | - | Hacd1 | -
Very-Long-Chain (3R)-3-Hydroxyacyl Coenzyme A Dehydratase | 3(S)-Hydroxy-13-Cis-Eicosenoyl Coenzyme A => Trans,Cis-2,13-Eicosadienoyl Coenzyme A + H2O | cytoplasm | - | Hacd4 | -
Very-Long-Chain (3R)-3-Hydroxyacyl Coenzyme A Dehydratase | 3(S)-Hydroxy-13-Cis-Eicosenoyl Coenzyme A => Trans,Cis-2,13-Eicosadienoyl Coenzyme A + H2O | cytoplasm | - | Hacd2 | -
Very-Long-Chain 3-Oxoacyl Coenzyme A Synthase | H+ + Malonyl Coenzyme A + 11Z-Octadecenoyl Coenzyme A => 3-Oxo-13-Cis-Eicosenoyl Coenzyme A + CO2 + CoA | cytoplasm | - | Elovl1 | -
Very-Long-Chain 3-Oxoacyl Coenzyme A Synthase | H+ + Malonyl Coenzyme A + 11Z-Octadecenoyl Coenzyme A => 3-Oxo-13-Cis-Eicosenoyl Coenzyme A + CO2 + CoA | cytoplasm | - | Elovl4 | -
Very-Long-Chain 3-Oxoacyl Coenzyme A Synthase | H+ + Malonyl Coenzyme A + 11Z-Octadecenoyl Coenzyme A => 3-Oxo-13-Cis-Eicosenoyl Coenzyme A + CO2 + CoA | cytoplasm | - | Elovl3 | -
Very-Long-Chain 3-Oxoacyl Coenzyme A Synthase | H+ + Malonyl Coenzyme A + 11Z-Octadecenoyl Coenzyme A => 3-Oxo-13-Cis-Eicosenoyl Coenzyme A + CO2 + CoA | cytoplasm | - | Elovl7 | -
Very-Long-Chain 3-Oxoacyl Coenzyme A Synthase | H+ + Malonyl Coenzyme A + 11Z-Octadecenoyl Coenzyme A => 3-Oxo-13-Cis-Eicosenoyl Coenzyme A + CO2 + CoA | cytoplasm | - | Elovl6 | -
Very-Long-Chain 3-Oxoacyl Coenzyme A Synthase | H+ + Malonyl Coenzyme A + 11Z-Octadecenoyl Coenzyme A => 3-Oxo-13-Cis-Eicosenoyl Coenzyme A + CO2 + CoA | cytoplasm | - | Elovl2 | -
Fatty-acid--CoA ligase | ATP + CoA + Vaccenic Acid => AMP + Diphosphate + 11Z-Octadecenoyl Coenzyme A | cytoplasm | - | Acsbg1 | -
Fatty-acid--CoA ligase | ATP + CoA + Vaccenic Acid => AMP + Diphosphate + 11Z-Octadecenoyl Coenzyme A | cytoplasm | - | Acsl3 | -
Fatty-acid--CoA ligase | ATP + CoA + Vaccenic Acid => AMP + Diphosphate + 11Z-Octadecenoyl Coenzyme A | cytoplasm | - | Acsbg2 | -
Fatty-acid--CoA ligase | ATP + CoA + Vaccenic Acid => AMP + Diphosphate + 11Z-Octadecenoyl Coenzyme A | cytoplasm | - | Slc27a2 | -
Fatty-acid--CoA ligase | ATP + CoA + Vaccenic Acid => AMP + Diphosphate + 11Z-Octadecenoyl Coenzyme A | cytoplasm | - | Acsl1 | -
Fatty-acid--CoA ligase | ATP + CoA + Vaccenic Acid => AMP + Diphosphate + 11Z-Octadecenoyl Coenzyme A | cytoplasm | - | Acsl6 | -
Fatty-acid--CoA ligase | ATP + CoA + Vaccenic Acid => AMP + Diphosphate + 11Z-Octadecenoyl Coenzyme A | cytoplasm | - | Acsl5 | -
Fatty acyl CoA synthase  n C80CoA   lumped reaction | Acetyl Coenzyme A + 9 H+ + 3 Malonyl Coenzyme A + 6 NADPH => 3 CO2 + 3 CoA + 3 H2O + 6 NADP+ + Octanoyl Coenzyme A (N-C8:0 Coenzyme A) | cytoplasm | 2.3.1.86 | Fasn | -
Fatty acyl CoA synthase  n C100CoA | 3 H+ + Malonyl Coenzyme A + 2 NADPH + Octanoyl Coenzyme A (N-C8:0 Coenzyme A) => CO2 + CoA + Decanoyl Coenzyme A (N-C10:0 Coenzyme A) + H2O + 2 NADP+ | cytoplasm | 2.3.1.86 | Fasn | -
Fatty acyl CoA synthase  n C120CoA | Decanoyl Coenzyme A (N-C10:0 Coenzyme A) + 3 H+ + Malonyl Coenzyme A + 2 NADPH => CO2 + CoA + Lauroyl Coenzyme A + H2O + 2 NADP+ | cytoplasm | 2.3.1.86 | Fasn | -
Fatty acyl CoA synthase  n C140CoA | Lauroyl Coenzyme A + 3 H+ + Malonyl Coenzyme A + 2 NADPH => CO2 + CoA + H2O + 2 NADP+ + Myristoyl Coenzyme A | cytoplasm | 2.3.1.86 | Fasn | -
Desaturation of Myristic Acid to 9-Tetradecenoic Acid | H+ + NADH + Oxygen + Myristoyl Coenzyme A => 2 H2O + NAD+ + Tetradecenoyl Coenzyme A (N-C14:1) | cytoplasm | - | Fads2 | -
Fatty acyl CoA synthase  n C160CoA | 3 H+ + Malonyl Coenzyme A + 2 NADPH + Myristoyl Coenzyme A => CO2 + CoA + H2O + 2 NADP+ + Palmitoyl Coenzyme A (N-C16:0 Coenzyme A) | cytoplasm | 2.3.1.86 | Fasn | -
Palmitoyl-CoA desaturase (n-C16:0CoA -> n-C16:1CoA) | H+ + NADH + Oxygen + Palmitoyl Coenzyme A (N-C16:0 Coenzyme A) => 2 H2O + Palmitoleyl Coenzyme A + NAD+ | cytoplasm | - | Scd1 | -
RE3241 | H+ + Palmitoleyl Coenzyme A + Malonyl Coenzyme A => 3-Oxo-Cis-9-Octadecenoyl Coenzyme A + CO2 + CoA | cytoplasm | - | Elovl4 | -
RE3242 | 3-Oxo-Cis-9-Octadecenoyl Coenzyme A + H+ + NADPH => 3(S)-Hydroxy-Cis-9-Octadecenoyl Coenzyme A + NADP+ | cytoplasm | - | - | -
RE3242 (reversible) | 3(S)-Hydroxy-Cis-9-Octadecenoyl Coenzyme A + NADP+ => 3-Oxo-Cis-9-Octadecenoyl Coenzyme A + H+ + NADPH | cytoplasm | - | - | -
RE3243 | 3(S)-Hydroxy-Cis-9-Octadecenoyl Coenzyme A => Trans,Cis-2,9-Octadecadienoyl Coenzyme A + H2O | cytoplasm | - | - | -
RE3243 (reversible) | Trans,Cis-2,9-Octadecadienoyl Coenzyme A + H2O => 3(S)-Hydroxy-Cis-9-Octadecenoyl Coenzyme A | cytoplasm | - | - | -
RE3244 | Trans,Cis-2,9-Octadecadienoyl Coenzyme A + H+ + NADPH => NADP+ + Octadecenoyl Coenzyme A (N-C18:1 Coenzyme A) | cytoplasm | - | - | -
Fatty acyl-CoA desaturase (n-C18:1CoA -> n-C18:2CoA) | H+ + NADH + Oxygen + Octadecenoyl Coenzyme A (N-C18:1 Coenzyme A) => 2 H2O + (6Z,9Z)-Octadecadienoyl Coenzyme A + NAD+ | cytoplasm | - | Fads2 | -
Very-Long-Chain 3-Oxoacyl Coenzyme A Synthase | H+ + (6Z,9Z)-Octadecadienoyl Coenzyme A + Malonyl Coenzyme A => 3-Oxo-Eicosadienoyl Coenzyme A + CO2 + CoA | cytoplasm | - | Elovl5 | -
Very-Long-Chain 3-Oxoacyl Coenzyme A Reductase | 3-Oxo-Eicosadienoyl Coenzyme A + H+ + NADPH => 3(S)-Hydroxy-3-Oxo-Eicosadienoyl Coenzyme A + NADP+ | cytoplasm | - | Hsd17b12 | -
Very-Long-Chain (3R)-3-Hydroxyacyl Coenzyme A Dehydratase | 3(S)-Hydroxy-3-Oxo-Eicosadienoyl Coenzyme A => Trans,Cis-2,8,11-Eicosatrienoyl Coenzyme A + H2O | cytoplasm | - | Hacd3 | -
Very-Long-Chain Enoyl Coenzyme A Reductase | Trans,Cis-2,8,11-Eicosatrienoyl Coenzyme A + H+ + NADPH => 8Z,11Z-Eicosadienoyl Coenzyme A + NADP+ | cytoplasm | - | Tecr | -
HMR 2365 | 8Z,11Z-Eicosadienoyl Coenzyme A + H+ + NADPH + Oxygen => 5Z,8Z,11Z-Eicosatrienoyl Coenzyme A + 2 H2O + NADP+ | cytoplasm | - | Fads2 | -
HMR 2365 | 8Z,11Z-Eicosadienoyl Coenzyme A + H+ + NADPH + Oxygen => 5Z,8Z,11Z-Eicosatrienoyl Coenzyme A + 2 H2O + NADP+ | cytoplasm | - | Fads1 | -
HMR 2365 | 8Z,11Z-Eicosadienoyl Coenzyme A + H+ + NADPH + Oxygen => 5Z,8Z,11Z-Eicosatrienoyl Coenzyme A + 2 H2O + NADP+ | cytoplasm | - | Fads3 | -
Very-Long-Chain Enoyl Coenzyme A Reductase | Trans,Cis-2,8,11-Eicosatrienoyl Coenzyme A + H+ + NADPH => 8Z,11Z-Eicosadienoyl Coenzyme A + NADP+ | cytoplasm | - | Tecrl | -
Very-Long-Chain (3R)-3-Hydroxyacyl Coenzyme A Dehydratase | 3(S)-Hydroxy-3-Oxo-Eicosadienoyl Coenzyme A => Trans,Cis-2,8,11-Eicosatrienoyl Coenzyme A + H2O | cytoplasm | - | Higd2a | -
Very-Long-Chain (3R)-3-Hydroxyacyl Coenzyme A Dehydratase | 3(S)-Hydroxy-3-Oxo-Eicosadienoyl Coenzyme A => Trans,Cis-2,8,11-Eicosatrienoyl Coenzyme A + H2O | cytoplasm | - | Hacd1 | -
Very-Long-Chain (3R)-3-Hydroxyacyl Coenzyme A Dehydratase | 3(S)-Hydroxy-3-Oxo-Eicosadienoyl Coenzyme A => Trans,Cis-2,8,11-Eicosatrienoyl Coenzyme A + H2O | cytoplasm | - | Hacd4 | -
Very-Long-Chain (3R)-3-Hydroxyacyl Coenzyme A Dehydratase | 3(S)-Hydroxy-3-Oxo-Eicosadienoyl Coenzyme A => Trans,Cis-2,8,11-Eicosatrienoyl Coenzyme A + H2O | cytoplasm | - | Hacd2 | -
Very-Long-Chain 3-Oxoacyl Coenzyme A Synthase | H+ + (6Z,9Z)-Octadecadienoyl Coenzyme A + Malonyl Coenzyme A => 3-Oxo-Eicosadienoyl Coenzyme A + CO2 + CoA | cytoplasm | - | Elovl1 | -
Very-Long-Chain 3-Oxoacyl Coenzyme A Synthase | H+ + (6Z,9Z)-Octadecadienoyl Coenzyme A + Malonyl Coenzyme A => 3-Oxo-Eicosadienoyl Coenzyme A + CO2 + CoA | cytoplasm | - | Elovl4 | -
Very-Long-Chain 3-Oxoacyl Coenzyme A Synthase | H+ + (6Z,9Z)-Octadecadienoyl Coenzyme A + Malonyl Coenzyme A => 3-Oxo-Eicosadienoyl Coenzyme A + CO2 + CoA | cytoplasm | - | Elovl3 | -
Very-Long-Chain 3-Oxoacyl Coenzyme A Synthase | H+ + (6Z,9Z)-Octadecadienoyl Coenzyme A + Malonyl Coenzyme A => 3-Oxo-Eicosadienoyl Coenzyme A + CO2 + CoA | cytoplasm | - | Elovl7 | -
Very-Long-Chain 3-Oxoacyl Coenzyme A Synthase | H+ + (6Z,9Z)-Octadecadienoyl Coenzyme A + Malonyl Coenzyme A => 3-Oxo-Eicosadienoyl Coenzyme A + CO2 + CoA | cytoplasm | - | Elovl6 | -
Very-Long-Chain 3-Oxoacyl Coenzyme A Synthase | H+ + (6Z,9Z)-Octadecadienoyl Coenzyme A + Malonyl Coenzyme A => 3-Oxo-Eicosadienoyl Coenzyme A + CO2 + CoA | cytoplasm | - | Elovl2 | -
Fatty-acid-CoA thioesterase (octadecenoate) | H2O + Octadecenoyl Coenzyme A (N-C18:1 Coenzyme A) => CoA + H+ + Octadecenoate (N-C18:1) | cytoplasm | - | - | -
Fatty-acid-CoA thioesterase (octadecenoate) (reversible) | CoA + H+ + Octadecenoate (N-C18:1) => H2O + Octadecenoyl Coenzyme A (N-C18:1 Coenzyme A) | cytoplasm | - | - | -
HMR 2359 | H+ + NADPH + Oxygen + Octadecenoyl Coenzyme A (N-C18:1 Coenzyme A) => 2 H2O + (6Z,9Z)-Octadecadienoyl Coenzyme A + NADP+ | cytoplasm | - | Fads2 | -
HMR 2359 | H+ + NADPH + Oxygen + Octadecenoyl Coenzyme A (N-C18:1 Coenzyme A) => 2 H2O + (6Z,9Z)-Octadecadienoyl Coenzyme A + NADP+ | cytoplasm | - | Fads1 | -
HMR 2359 | H+ + NADPH + Oxygen + Octadecenoyl Coenzyme A (N-C18:1 Coenzyme A) => 2 H2O + (6Z,9Z)-Octadecadienoyl Coenzyme A + NADP+ | cytoplasm | - | Fads3 | -
RE3224 | H+ + Malonyl Coenzyme A + Octadecenoyl Coenzyme A (N-C18:1 Coenzyme A) => 3-Oxo-11-Cis-Eicosenoyl Coenzyme A + CO2 + CoA | cytoplasm | - | Elovl4 | -
RE3227 | 3-Oxo-11-Cis-Eicosenoyl Coenzyme A + H+ + NADPH => 3(S)-Hydroxy-11-Cis-Eicosenoyl Coenzyme A + NADP+ | cytoplasm | - | - | -
RE3227 (reversible) | 3(S)-Hydroxy-11-Cis-Eicosenoyl Coenzyme A + NADP+ => 3-Oxo-11-Cis-Eicosenoyl Coenzyme A + H+ + NADPH | cytoplasm | - | - | -
RE3228 | 3(S)-Hydroxy-11-Cis-Eicosenoyl Coenzyme A => Trans,Cis-2,11-Eicosadienoyl Coenzyme A + H2O | cytoplasm | - | - | -
RE3228 (reversible) | Trans,Cis-2,11-Eicosadienoyl Coenzyme A + H2O => 3(S)-Hydroxy-11-Cis-Eicosenoyl Coenzyme A | cytoplasm | - | - | -
RE3229 | Trans,Cis-2,11-Eicosadienoyl Coenzyme A + H+ + NADPH => 11Z-Eicosenoyl Coenzyme A + NADP+ | cytoplasm | - | - | -
RE3225 | 11Z-Eicosenoyl Coenzyme A + H+ + Malonyl Coenzyme A => 3-Oxo-13Cis-Docosenoyl Coenzyme A + CO2 + CoA | cytoplasm | - | Elovl4 | -
RE3230 | 3-Oxo-13Cis-Docosenoyl Coenzyme A + H+ + NADPH => 3(S)-Hydroxy-13Cis-Docosenoyl Coenzyme A + NADP+ | cytoplasm | - | - | -
RE3230 (reversible) | 3(S)-Hydroxy-13Cis-Docosenoyl Coenzyme A + NADP+ => 3-Oxo-13Cis-Docosenoyl Coenzyme A + H+ + NADPH | cytoplasm | - | - | -
RE3231 | 3(S)-Hydroxy-13Cis-Docosenoyl Coenzyme A => Trans,Cis-2,13-Docosadienoyl Coenzyme A + H2O | cytoplasm | - | - | -
RE3231 (reversible) | Trans,Cis-2,13-Docosadienoyl Coenzyme A + H2O => 3(S)-Hydroxy-13Cis-Docosenoyl Coenzyme A | cytoplasm | - | - | -
RE3232 | Trans,Cis-2,13-Docosadienoyl Coenzyme A + H+ + NADPH => Docosenoyl Coenzyme A + NADP+ | cytoplasm | - | - | -
RE3226 | Docosenoyl Coenzyme A + H+ + Malonyl Coenzyme A => 3-Oxo-Cis-15-Tetracosaenoyl Coenzyme A + CO2 + CoA | cytoplasm | - | Elovl4 | -
RE3234 | 3-Oxo-Cis-15-Tetracosaenoyl Coenzyme A + H+ + NADPH => 3(S)-Hydroxy-Cis-15-Tetracosaenoyl Coenzyme A + NADP+ | cytoplasm | - | - | -
RE3234 (reversible) | 3(S)-Hydroxy-Cis-15-Tetracosaenoyl Coenzyme A + NADP+ => 3-Oxo-Cis-15-Tetracosaenoyl Coenzyme A + H+ + NADPH | cytoplasm | - | - | -
RE3235 | 3(S)-Hydroxy-Cis-15-Tetracosaenoyl Coenzyme A => Trans,Cis-2,15-Tetracosadienoyl Coenzyme A + H2O | cytoplasm | - | - | -
RE3235 (reversible) | Trans,Cis-2,15-Tetracosadienoyl Coenzyme A + H2O => 3(S)-Hydroxy-Cis-15-Tetracosaenoyl Coenzyme A | cytoplasm | - | - | -
RE3236 | Trans,Cis-2,15-Tetracosadienoyl Coenzyme A + H+ + NADPH => NADP+ + Cis-15-Tetracosenoyl Coenzyme A | cytoplasm | - | - | -
Very-Long-Chain 3-Oxoacyl Coenzyme A Synthase | H+ + Malonyl Coenzyme A + Cis-15-Tetracosenoyl Coenzyme A => 3-Oxo-Hexacosenoyl Coenzyme A + CO2 + CoA | cytoplasm | - | Elovl5 | -
Very-Long-Chain 3-Oxoacyl Coenzyme A Reductase | 3-Oxo-Hexacosenoyl Coenzyme A + H+ + NADPH => 3(S)-Hydroxy-Hexacosenoyl Coenzyme A + NADP+ | cytoplasm | - | Hsd17b12 | -
Very-Long-Chain (3R)-3-Hydroxyacyl Coenzyme A Dehydratase | 3(S)-Hydroxy-Hexacosenoyl Coenzyme A => Trans,Cis-2,17-Hexacosadienoyl Coenzyme A + H2O | cytoplasm | - | Hacd3 | -
Very-Long-Chain Enoyl Coenzyme A Reductase | Trans,Cis-2,17-Hexacosadienoyl Coenzyme A + H+ + NADPH => 17Z-Hexacosenoyl Coenzyme A + NADP+ | cytoplasm | - | Tecr | -
Very-Long-Chain Enoyl Coenzyme A Reductase | Trans,Cis-2,17-Hexacosadienoyl Coenzyme A + H+ + NADPH => 17Z-Hexacosenoyl Coenzyme A + NADP+ | cytoplasm | - | Tecrl | -
Very-Long-Chain (3R)-3-Hydroxyacyl Coenzyme A Dehydratase | 3(S)-Hydroxy-Hexacosenoyl Coenzyme A => Trans,Cis-2,17-Hexacosadienoyl Coenzyme A + H2O | cytoplasm | - | Higd2a | -
Very-Long-Chain (3R)-3-Hydroxyacyl Coenzyme A Dehydratase | 3(S)-Hydroxy-Hexacosenoyl Coenzyme A => Trans,Cis-2,17-Hexacosadienoyl Coenzyme A + H2O | cytoplasm | - | Hacd1 | -
Very-Long-Chain (3R)-3-Hydroxyacyl Coenzyme A Dehydratase | 3(S)-Hydroxy-Hexacosenoyl Coenzyme A => Trans,Cis-2,17-Hexacosadienoyl Coenzyme A + H2O | cytoplasm | - | Hacd4 | -
Very-Long-Chain (3R)-3-Hydroxyacyl Coenzyme A Dehydratase | 3(S)-Hydroxy-Hexacosenoyl Coenzyme A => Trans,Cis-2,17-Hexacosadienoyl Coenzyme A + H2O | cytoplasm | - | Hacd2 | -
Very-Long-Chain 3-Oxoacyl Coenzyme A Synthase | H+ + Malonyl Coenzyme A + Cis-15-Tetracosenoyl Coenzyme A => 3-Oxo-Hexacosenoyl Coenzyme A + CO2 + CoA | cytoplasm | - | Elovl1 | -
Very-Long-Chain 3-Oxoacyl Coenzyme A Synthase | H+ + Malonyl Coenzyme A + Cis-15-Tetracosenoyl Coenzyme A => 3-Oxo-Hexacosenoyl Coenzyme A + CO2 + CoA | cytoplasm | - | Elovl4 | -
Very-Long-Chain 3-Oxoacyl Coenzyme A Synthase | H+ + Malonyl Coenzyme A + Cis-15-Tetracosenoyl Coenzyme A => 3-Oxo-Hexacosenoyl Coenzyme A + CO2 + CoA | cytoplasm | - | Elovl3 | -
Very-Long-Chain 3-Oxoacyl Coenzyme A Synthase | H+ + Malonyl Coenzyme A + Cis-15-Tetracosenoyl Coenzyme A => 3-Oxo-Hexacosenoyl Coenzyme A + CO2 + CoA | cytoplasm | - | Elovl7 | -
Very-Long-Chain 3-Oxoacyl Coenzyme A Synthase | H+ + Malonyl Coenzyme A + Cis-15-Tetracosenoyl Coenzyme A => 3-Oxo-Hexacosenoyl Coenzyme A + CO2 + CoA | cytoplasm | - | Elovl6 | -
Very-Long-Chain 3-Oxoacyl Coenzyme A Synthase | H+ + Malonyl Coenzyme A + Cis-15-Tetracosenoyl Coenzyme A => 3-Oxo-Hexacosenoyl Coenzyme A + CO2 + CoA | cytoplasm | - | Elovl2 | -
RE3236 (reversible) | NADP+ + Cis-15-Tetracosenoyl Coenzyme A => Trans,Cis-2,15-Tetracosadienoyl Coenzyme A + H+ + NADPH | cytoplasm | - | - | -
RE3237 | H2O + Cis-15-Tetracosenoyl Coenzyme A => CoA + H+ + Nervonic Acid | cytoplasm | - | - | -
RE3237 (reversible) | CoA + H+ + Nervonic Acid => H2O + Cis-15-Tetracosenoyl Coenzyme A | cytoplasm | - | - | -
RE3226 | Docosenoyl Coenzyme A + H+ + Malonyl Coenzyme A => 3-Oxo-Cis-15-Tetracosaenoyl Coenzyme A + CO2 + CoA | cytoplasm | - | Elovl6 | -
RE3226 | Docosenoyl Coenzyme A + H+ + Malonyl Coenzyme A => 3-Oxo-Cis-15-Tetracosaenoyl Coenzyme A + CO2 + CoA | cytoplasm | - | Elovl5 | -
RE3226 | Docosenoyl Coenzyme A + H+ + Malonyl Coenzyme A => 3-Oxo-Cis-15-Tetracosaenoyl Coenzyme A + CO2 + CoA | cytoplasm | - | Elovl2 | -
RE3232 (reversible) | Docosenoyl Coenzyme A + NADP+ => Trans,Cis-2,13-Docosadienoyl Coenzyme A + H+ + NADPH | cytoplasm | - | - | -
RE3239 | Docosenoyl Coenzyme A + H2O => CoA + 13-Docosenoate + H+ | cytoplasm | - | - | -
Long-Chain-Fatty-Acid Coenzyme A Ligase | ATP + CoA + 13-Docosenoate => Docosenoyl Coenzyme A + AMP + Diphosphate | cytoplasm | - | Acsl4 | -
Long-Chain-Fatty-Acid Coenzyme A Ligase | ATP + CoA + 13-Docosenoate => Docosenoyl Coenzyme A + AMP + Diphosphate | cytoplasm | - | Acsbg1 | -
Long-Chain-Fatty-Acid Coenzyme A Ligase | ATP + CoA + 13-Docosenoate => Docosenoyl Coenzyme A + AMP + Diphosphate | cytoplasm | - | Acsl3 | -
Long-Chain-Fatty-Acid Coenzyme A Ligase | ATP + CoA + 13-Docosenoate => Docosenoyl Coenzyme A + AMP + Diphosphate | cytoplasm | - | Acsbg2 | -
Long-Chain-Fatty-Acid Coenzyme A Ligase | ATP + CoA + 13-Docosenoate => Docosenoyl Coenzyme A + AMP + Diphosphate | cytoplasm | - | Slc27a2 | -
Long-Chain-Fatty-Acid Coenzyme A Ligase | ATP + CoA + 13-Docosenoate => Docosenoyl Coenzyme A + AMP + Diphosphate | cytoplasm | - | Acsl1 | -
Long-Chain-Fatty-Acid Coenzyme A Ligase | ATP + CoA + 13-Docosenoate => Docosenoyl Coenzyme A + AMP + Diphosphate | cytoplasm | - | Acsl6 | -
Long-Chain-Fatty-Acid Coenzyme A Ligase | ATP + CoA + 13-Docosenoate => Docosenoyl Coenzyme A + AMP + Diphosphate | cytoplasm | - | Acsl5 | -
RE3239 (reversible) | CoA + 13-Docosenoate + H+ => Docosenoyl Coenzyme A + H2O | cytoplasm | - | - | -
RE3225 | 11Z-Eicosenoyl Coenzyme A + H+ + Malonyl Coenzyme A => 3-Oxo-13Cis-Docosenoyl Coenzyme A + CO2 + CoA | cytoplasm | - | Elovl6 | -
RE3225 | 11Z-Eicosenoyl Coenzyme A + H+ + Malonyl Coenzyme A => 3-Oxo-13Cis-Docosenoyl Coenzyme A + CO2 + CoA | cytoplasm | - | Elovl5 | -
RE3225 | 11Z-Eicosenoyl Coenzyme A + H+ + Malonyl Coenzyme A => 3-Oxo-13Cis-Docosenoyl Coenzyme A + CO2 + CoA | cytoplasm | - | Elovl2 | -
RE3229 (reversible) | 11Z-Eicosenoyl Coenzyme A + NADP+ => Trans,Cis-2,11-Eicosadienoyl Coenzyme A + H+ + NADPH | cytoplasm | - | - | -
RE3238 | 11Z-Eicosenoyl Coenzyme A + H2O => 11-Cis-Eicosenoate + CoA + H+ | cytoplasm | - | - | -
Long-Chain-Fatty-Acid Coenzyme A Ligase | 11-Cis-Eicosenoate + ATP + CoA => 11Z-Eicosenoyl Coenzyme A + AMP + Diphosphate | cytoplasm | - | Acsl4 | -
Long-Chain-Fatty-Acid Coenzyme A Ligase | 11-Cis-Eicosenoate + ATP + CoA => 11Z-Eicosenoyl Coenzyme A + AMP + Diphosphate | cytoplasm | - | Acsbg1 | -
Long-Chain-Fatty-Acid Coenzyme A Ligase | 11-Cis-Eicosenoate + ATP + CoA => 11Z-Eicosenoyl Coenzyme A + AMP + Diphosphate | cytoplasm | - | Acsl3 | -
Long-Chain-Fatty-Acid Coenzyme A Ligase | 11-Cis-Eicosenoate + ATP + CoA => 11Z-Eicosenoyl Coenzyme A + AMP + Diphosphate | cytoplasm | - | Acsbg2 | -
Long-Chain-Fatty-Acid Coenzyme A Ligase | 11-Cis-Eicosenoate + ATP + CoA => 11Z-Eicosenoyl Coenzyme A + AMP + Diphosphate | cytoplasm | - | Slc27a2 | -
Long-Chain-Fatty-Acid Coenzyme A Ligase | 11-Cis-Eicosenoate + ATP + CoA => 11Z-Eicosenoyl Coenzyme A + AMP + Diphosphate | cytoplasm | - | Acsl1 | -
Long-Chain-Fatty-Acid Coenzyme A Ligase | 11-Cis-Eicosenoate + ATP + CoA => 11Z-Eicosenoyl Coenzyme A + AMP + Diphosphate | cytoplasm | - | Acsl6 | -
Long-Chain-Fatty-Acid Coenzyme A Ligase | 11-Cis-Eicosenoate + ATP + CoA => 11Z-Eicosenoyl Coenzyme A + AMP + Diphosphate | cytoplasm | - | Acsl5 | -
RE3238 (reversible) | 11-Cis-Eicosenoate + CoA + H+ => 11Z-Eicosenoyl Coenzyme A + H2O | cytoplasm | - | - | -
RE3224 | H+ + Malonyl Coenzyme A + Octadecenoyl Coenzyme A (N-C18:1 Coenzyme A) => 3-Oxo-11-Cis-Eicosenoyl Coenzyme A + CO2 + CoA | cytoplasm | - | Elovl6 | -
RE3224 | H+ + Malonyl Coenzyme A + Octadecenoyl Coenzyme A (N-C18:1 Coenzyme A) => 3-Oxo-11-Cis-Eicosenoyl Coenzyme A + CO2 + CoA | cytoplasm | - | Elovl5 | -
RE3224 | H+ + Malonyl Coenzyme A + Octadecenoyl Coenzyme A (N-C18:1 Coenzyme A) => 3-Oxo-11-Cis-Eicosenoyl Coenzyme A + CO2 + CoA | cytoplasm | - | Elovl2 | -
RE3244 (reversible) | NADP+ + Octadecenoyl Coenzyme A (N-C18:1 Coenzyme A) => Trans,Cis-2,9-Octadecadienoyl Coenzyme A + H+ + NADPH | cytoplasm | - | - | -
RE3241 | H+ + Palmitoleyl Coenzyme A + Malonyl Coenzyme A => 3-Oxo-Cis-9-Octadecenoyl Coenzyme A + CO2 + CoA | cytoplasm | - | Elovl6 | -
RE3241 | H+ + Palmitoleyl Coenzyme A + Malonyl Coenzyme A => 3-Oxo-Cis-9-Octadecenoyl Coenzyme A + CO2 + CoA | cytoplasm | - | Elovl5 | -
RE3241 | H+ + Palmitoleyl Coenzyme A + Malonyl Coenzyme A => 3-Oxo-Cis-9-Octadecenoyl Coenzyme A + CO2 + CoA | cytoplasm | - | Elovl2 | -
Palmitoyl CoA desaturase  n C160CoA   n C161CoA | H+ + NADPH + Oxygen + Palmitoyl Coenzyme A (N-C16:0 Coenzyme A) => 2 H2O + Palmitoleyl Coenzyme A + NADP+ | cytoplasm | 1.14.19.1 | Scd1 | -
Palmitoyl CoA desaturase  n C160CoA   n C161CoA | H+ + NADPH + Oxygen + Palmitoyl Coenzyme A (N-C16:0 Coenzyme A) => 2 H2O + Palmitoleyl Coenzyme A + NADP+ | cytoplasm | 1.14.19.1 | Gm8091 | -
Fatty acyl CoA synthase  n C180CoA | 3 H+ + Malonyl Coenzyme A + 2 NADPH + Palmitoyl Coenzyme A (N-C16:0 Coenzyme A) => CO2 + CoA + H2O + 2 NADP+ + Stearoyl Coenzyme A (N-C18:0 Coenzyme A) | cytoplasm | 2.3.1.86 | Fasn | -
Stearoyl Coenzyme A Desaturase (N-C18:0CoA -> N-C18:1CoA) | H+ + NADH + Oxygen + Stearoyl Coenzyme A (N-C18:0 Coenzyme A) => 2 H2O + NAD+ + 11-Octadecenoyl Coenzyme A | cytoplasm | - | Scd1 | -
Fatty Acyl Coenzyme A Desaturase (N-C18:1CoA -> N-C18:2CoA) | H+ + NADH + Oxygen + 11-Octadecenoyl Coenzyme A => 2 H2O + (6Z,9Z)-Octadecadienoyl Coenzyme A + NAD+ | cytoplasm | - | Fads2 | -
Stearoyl-CoA desaturase (n-C18:0CoA -> n-C18:1CoA) | H+ + NADH + Oxygen + Stearoyl Coenzyme A (N-C18:0 Coenzyme A) => 2 H2O + NAD+ + Octadecenoyl Coenzyme A (N-C18:1 Coenzyme A) | cytoplasm | - | Scd1 | -
Stearoyl-CoA desaturase (n-C18:0CoA -> n-C18:1CoA) | H+ + NADH + Oxygen + Stearoyl Coenzyme A (N-C18:0 Coenzyme A) => 2 H2O + NAD+ + (2E)-Octadecenoyl Coenzyme A | cytoplasm | - | Scd1 | -
Fatty acyl-CoA desaturase (n-C18:1CoA -> n-C18:2CoA) | H+ + NADH + Oxygen + (2E)-Octadecenoyl Coenzyme A => 2 H2O + (6Z,9Z)-Octadecadienoyl Coenzyme A + NAD+ | cytoplasm | - | Fads2 | -
Trans-2-enoyl-CoA reductase (18:0) (NADPH) | H+ + NADPH + (2E)-Octadecenoyl Coenzyme A => NADP+ + Stearoyl Coenzyme A (N-C18:0 Coenzyme A) | cytoplasm | 1.3.1.38, 1.3.1.93 | - | -
Stearoyl CoA desaturase  n C180CoA   n C181CoA | H+ + NADPH + Oxygen + Stearoyl Coenzyme A (N-C18:0 Coenzyme A) => 2 H2O + NADP+ + Octadecenoyl Coenzyme A (N-C18:1 Coenzyme A) | cytoplasm | 1.14.19.1 | Scd1 | -
Stearoyl CoA desaturase  n C180CoA   n C181CoA | H+ + NADPH + Oxygen + Stearoyl Coenzyme A (N-C18:0 Coenzyme A) => 2 H2O + NADP+ + Octadecenoyl Coenzyme A (N-C18:1 Coenzyme A) | cytoplasm | 1.14.19.1 | Gm8091 | -
Stearoyl CoA desaturase  n C180CoA   n C181CoA | H+ + NADPH + Oxygen + Stearoyl Coenzyme A (N-C18:0 Coenzyme A) => 2 H2O + NADP+ + Octadecenoyl Coenzyme A (N-C18:1 Coenzyme A) | cytoplasm | 1.14.19.1 | Fads6 | -
Trans-2-enoyl-CoA reductase (18:0) (NADPH) (reversible) | NADP+ + Stearoyl Coenzyme A (N-C18:0 Coenzyme A) => H+ + NADPH + (2E)-Octadecenoyl Coenzyme A | cytoplasm | 1.3.1.38, 1.3.1.93 | - | -
Fatty-acid-CoA thioesterase (octadecanoate) | H2O + Stearoyl Coenzyme A (N-C18:0 Coenzyme A) => CoA + H+ + Octadecanoate (N-C18:0) | cytoplasm | 3.1.2.2 | Acot6 | -
Fatty-acid-CoA thioesterase (octadecanoate) (reversible) | CoA + H+ + Octadecanoate (N-C18:0) => H2O + Stearoyl Coenzyme A (N-C18:0 Coenzyme A) | cytoplasm | 3.1.2.2 | Acot6 | -
Fatty-acid-CoA thioesterase (octadecanoate) | H2O + Stearoyl Coenzyme A (N-C18:0 Coenzyme A) => CoA + H+ + Octadecanoate (N-C18:0) | cytoplasm | 3.1.2.2 | Acot3 | -
Fatty-acid-CoA thioesterase (octadecanoate) (reversible) | CoA + H+ + Octadecanoate (N-C18:0) => H2O + Stearoyl Coenzyme A (N-C18:0 Coenzyme A) | cytoplasm | 3.1.2.2 | Acot3 | -
Fatty-acid-CoA thioesterase (octadecanoate) | H2O + Stearoyl Coenzyme A (N-C18:0 Coenzyme A) => CoA + H+ + Octadecanoate (N-C18:0) | cytoplasm | 3.1.2.2 | Baat | -
Fatty-acid-CoA thioesterase (octadecanoate) (reversible) | CoA + H+ + Octadecanoate (N-C18:0) => H2O + Stearoyl Coenzyme A (N-C18:0 Coenzyme A) | cytoplasm | 3.1.2.2 | Baat | -
Stearoyl Coenzyme A 9-Desaturase | H+ + NADPH + Oxygen + Stearoyl Coenzyme A (N-C18:0 Coenzyme A) => 13Z-Octadecenoyl Coenzyme A + 2 H2O + NADP+ | cytoplasm | - | Scd1 | -
Stearoyl Coenzyme A 9-Desaturase | H+ + NADPH + Oxygen + Stearoyl Coenzyme A (N-C18:0 Coenzyme A) => 13Z-Octadecenoyl Coenzyme A + 2 H2O + NADP+ | cytoplasm | - | Gm8091 | -
Stearoyl Coenzyme A 9-Desaturase | H+ + NADPH + Oxygen + Stearoyl Coenzyme A (N-C18:0 Coenzyme A) => 2 H2O + NADP+ + 11Z-Octadecenoyl Coenzyme A | cytoplasm | - | Scd1 | -
Stearoyl Coenzyme A 9-Desaturase | H+ + NADPH + Oxygen + Stearoyl Coenzyme A (N-C18:0 Coenzyme A) => 2 H2O + NADP+ + 11Z-Octadecenoyl Coenzyme A | cytoplasm | - | Gm8091 | -
Stearoyl Coenzyme A 9-Desaturase | H+ + NADPH + Oxygen + Stearoyl Coenzyme A (N-C18:0 Coenzyme A) => 9E-Octadecenoic Acid + 2 H2O + NADP+ | cytoplasm | - | Scd1 | -
Stearoyl Coenzyme A 9-Desaturase | H+ + NADPH + Oxygen + Stearoyl Coenzyme A (N-C18:0 Coenzyme A) => 9E-Octadecenoic Acid + 2 H2O + NADP+ | cytoplasm | - | Gm8091 | -
Stearoyl Coenzyme A 9-Desaturase | H+ + NADPH + Oxygen + Stearoyl Coenzyme A (N-C18:0 Coenzyme A) => 7Z-Octadecenoyl Coenzyme A + 2 H2O + NADP+ | cytoplasm | - | Scd1 | -
Very-Long-Chain 3-Oxoacyl Coenzyme A Synthase | 7Z-Octadecenoyl Coenzyme A + H+ + Malonyl Coenzyme A => 3-Oxo-9-Cis-Eicosenoyl Coenzyme A + CO2 + CoA | cytoplasm | - | Elovl5 | -
Very-Long-Chain 3-Oxoacyl Coenzyme A Reductase | 3-Oxo-9-Cis-Eicosenoyl Coenzyme A + H+ + NADPH => 3(S)-Hydroxy-9-Cis-Eicosenoyl Coenzyme A + NADP+ | cytoplasm | - | Hsd17b12 | -
Very-Long-Chain (3R)-3-Hydroxyacyl Coenzyme A Dehydratase | 3(S)-Hydroxy-9-Cis-Eicosenoyl Coenzyme A => Trans,Cis-2,9-Eicosadienoyl Coenzyme A + H2O | cytoplasm | - | Hacd3 | -
Very-Long-Chain Enoyl Coenzyme A Reductase | Trans,Cis-2,9-Eicosadienoyl Coenzyme A + H+ + NADPH => 9Z-Eicosenoyl Coenzyme A + NADP+ | cytoplasm | - | Tecr | -
Very-Long-Chain 3-Oxoacyl Coenzyme A Synthase | 9Z-Eicosenoyl Coenzyme A + H+ + Malonyl Coenzyme A => 3-Oxo-11Cis-Docosenoyl Coenzyme A + CO2 + CoA | cytoplasm | - | Elovl5 | -
Very-Long-Chain 3-Oxoacyl Coenzyme A Reductase | 3-Oxo-11Cis-Docosenoyl Coenzyme A + H+ + NADPH => 3(S)-Hydroxy-11Cis-Docosenoyl Coenzyme A + NADP+ | cytoplasm | - | Hsd17b12 | -
Very-Long-Chain (3R)-3-Hydroxyacyl Coenzyme A Dehydratase | 3(S)-Hydroxy-11Cis-Docosenoyl Coenzyme A => Trans,Cis-2,11-Docosadienoyl Coenzyme A + H2O | cytoplasm | - | Hacd3 | -
Very-Long-Chain Enoyl Coenzyme A Reductase | Trans,Cis-2,11-Docosadienoyl Coenzyme A + H+ + NADPH => 11Z-Docosenoyl Coenzyme A + NADP+ | cytoplasm | - | Tecr | -
Very-Long-Chain Enoyl Coenzyme A Reductase | Trans,Cis-2,11-Docosadienoyl Coenzyme A + H+ + NADPH => 11Z-Docosenoyl Coenzyme A + NADP+ | cytoplasm | - | Tecrl | -
Very-Long-Chain (3R)-3-Hydroxyacyl Coenzyme A Dehydratase | 3(S)-Hydroxy-11Cis-Docosenoyl Coenzyme A => Trans,Cis-2,11-Docosadienoyl Coenzyme A + H2O | cytoplasm | - | Higd2a | -
Very-Long-Chain (3R)-3-Hydroxyacyl Coenzyme A Dehydratase | 3(S)-Hydroxy-11Cis-Docosenoyl Coenzyme A => Trans,Cis-2,11-Docosadienoyl Coenzyme A + H2O | cytoplasm | - | Hacd1 | -
Very-Long-Chain (3R)-3-Hydroxyacyl Coenzyme A Dehydratase | 3(S)-Hydroxy-11Cis-Docosenoyl Coenzyme A => Trans,Cis-2,11-Docosadienoyl Coenzyme A + H2O | cytoplasm | - | Hacd4 | -
Very-Long-Chain (3R)-3-Hydroxyacyl Coenzyme A Dehydratase | 3(S)-Hydroxy-11Cis-Docosenoyl Coenzyme A => Trans,Cis-2,11-Docosadienoyl Coenzyme A + H2O | cytoplasm | - | Hacd2 | -
Very-Long-Chain 3-Oxoacyl Coenzyme A Synthase | 9Z-Eicosenoyl Coenzyme A + H+ + Malonyl Coenzyme A => 3-Oxo-11Cis-Docosenoyl Coenzyme A + CO2 + CoA | cytoplasm | - | Elovl1 | -
Very-Long-Chain 3-Oxoacyl Coenzyme A Synthase | 9Z-Eicosenoyl Coenzyme A + H+ + Malonyl Coenzyme A => 3-Oxo-11Cis-Docosenoyl Coenzyme A + CO2 + CoA | cytoplasm | - | Elovl4 | -
Very-Long-Chain 3-Oxoacyl Coenzyme A Synthase | 9Z-Eicosenoyl Coenzyme A + H+ + Malonyl Coenzyme A => 3-Oxo-11Cis-Docosenoyl Coenzyme A + CO2 + CoA | cytoplasm | - | Elovl3 | -
Very-Long-Chain 3-Oxoacyl Coenzyme A Synthase | 9Z-Eicosenoyl Coenzyme A + H+ + Malonyl Coenzyme A => 3-Oxo-11Cis-Docosenoyl Coenzyme A + CO2 + CoA | cytoplasm | - | Elovl7 | -
Very-Long-Chain 3-Oxoacyl Coenzyme A Synthase | 9Z-Eicosenoyl Coenzyme A + H+ + Malonyl Coenzyme A => 3-Oxo-11Cis-Docosenoyl Coenzyme A + CO2 + CoA | cytoplasm | - | Elovl6 | -
Very-Long-Chain 3-Oxoacyl Coenzyme A Synthase | 9Z-Eicosenoyl Coenzyme A + H+ + Malonyl Coenzyme A => 3-Oxo-11Cis-Docosenoyl Coenzyme A + CO2 + CoA | cytoplasm | - | Elovl2 | -
Very-Long-Chain Enoyl Coenzyme A Reductase | Trans,Cis-2,9-Eicosadienoyl Coenzyme A + H+ + NADPH => 9Z-Eicosenoyl Coenzyme A + NADP+ | cytoplasm | - | Tecrl | -

Subsystem: Fatty acid synthesis